KBase model GCF_000832305.1: Nitrogen metabolism
Organism: Cupriavidus basilensis
8 reactions and 10 genes.
The model file names no subsystems; reactions are grouped by the subsystem or pathway that their identifiers have in BiGG, VMH, KEGG or MetaCyc, so a group may be only a fragment of its pathway.

- H2O + NO + Oxidized azurin <=> 2 H+ + Nitrite + Reduced azurin in the cytosol. nitric-oxide:oxidized azurin oxidoreductase (EC 1.7.2.1), encoded by RR42_RS09210.
- 3 NADH + 5 H+ + Nitrite => 2 H2O + 3 NAD + NH3 in the cytosol. ammonium-hydroxide:NADP+ oxidoreductase (EC 1.6.6.-, 1.7.1.15, 1.7.1.4), encoded by RR42_RS31800 and RR42_RS31785 and RR42_RS31795 and RR42_RS08975 and RR42_RS31790.
- 3 NADPH + 5 H+ + Nitrite => 2 H2O + 3 NADP + NH3 in the cytosol. Nitrite reductase (NAD(P)H) (EC 1.7.1.4), encoded by (RR42_RS31785 and RR42_RS31795) or RR42_RS31790.
- H+ + H2CO3 <=> H2O + CO2 in the cytosol. carbonate hydro-lyase (carbon-dioxide-forming) (EC 4.2.1.1), encoded by RR42_RS00880 and RR42_RS08950.
- NADH + 2 O2 + 2 NO <=> NAD + H+ + 2 Nitrate in the cytosol. nitric oxide, NAD(P)H2:oxygen oxidoreductase (EC 1.14.12.17), encoded by RR42_RS09175.
- NADPH + 2 O2 + 2 NO <=> NADP + H+ + 2 Nitrate in the cytosol. nitric oxide, NADPH2:oxygen oxidoreductase (EC 1.14.12.17), encoded by RR42_RS09175.
- H+ + H2CO3 + Cyanate <=> CO2 + Carbamate in the cytosol. Cyanate C-N-lyase (EC 4.2.1.104), encoded by RR42_RS21045.
- 2 H+ + Carbamate <=> CO2 + NH3 in the cytosol. carbamate hydro-lyase (EC 3.5.1.110, 4.2.1.104), encoded by RR42_RS21045.